# Cardiolipin Biosynthesis CL(16:0/18:0/18:0/20:0) (SMP0080951, PW081967)

Organism: Arabidopsis thaliana
Category: Metabolic

## Description
Cardiolipin (CL) is an important component of the inner mitochondrial membrane, and it is essential for the optimal function of numerous enzymes that are involved in mitochondrial energy metabolism (Wikipedia). Cardiolipin biosynthesis occurs mainly in the mitochondria. All membrane-localized enzymes are coloured dark green in the image. First, dihydroxyacetone phosphate (or glycerone phosphate) from glycolysis is used by the chloroplastic enzyme glycerol-3-phosphate dehydrogenase [NAD(+)] to synthesize sn-glycerol 3-phosphate. Second, the mitochondrial enzyme glycerol-3-phosphate acyltransferase esterifies an acyl-group to the sn-1 position of sn-glycerol 3-phosphate to form 1-acyl-sn-glycerol 3-phosphate (lysophosphatidic acid or LPA). Third, the enzyme 1-acyl-sn-glycerol-3-phosphate acyltransferase converts LPA into phosphatidic acid (PA or 1,2-diacyl-sn-glycerol 3-phosphate) by esterifying an acyl-group to the sn-2 position of the glycerol backbone. PA is then transferred to the inner mitochondrial membrane to continue cardiolipin synthesis. Fourth, magnesium-dependent phosphatidate cytidylyltransferase catalyzes the conversion of PA into CDP-diacylglycerol. Fifth, CDP-diacylglycerol--glycerol-3-phosphate 3-phosphatidyltransferase synthesizes phosphatidylglycerophosphate (PGP). Sixth, phosphatidylglycerophosphatase and protein-tyrosine phosphatase dephosphorylates PGP to form phosphatidylglycerol (PG). Last, cardiolipin synthase catalyzes the synthesis of cardiolipin by transferring a phosphatidyl group from a second CDP-diacylglycerol to PG. It requires a divalent metal cation cofactor.

## Steps
1. NADH + Dihydroxyacetone phosphate + Hydrogen Ion => NAD + Glycerol 3-phosphate; enzyme: Glycerol-3-phosphate dehydrogenase [NAD(+)], chloroplastic (DHAPRD)
2. Palmityl-CoA + Glycerol 3-phosphate => Coenzyme A + LPA(16:0/0:0); enzyme: glycerol-3-phosphate acyltransferase 1 (GPAT1)
3. Stearoyl-CoA + LPA(16:0/0:0) => Coenzyme A + PA(16:0/18:0); enzyme: 1-acyl-sn-glycerol-3-phosphate acyltransferase 3 (LPAT3)
4. Transport: PA(16:0/18:0) [Mitochondrial Outer Membrane] => PA(16:0/18:0) [Mitochondrial Inner Membrane]
5. Cytidine triphosphate + PA(16:0/18:0) => CDP-DG(16:0/18:0) + Pyrophosphate; enzyme: Phosphatidate cytidylyltransferase 1 (CDS1); EC 2.7.7.41
6. CDP-DG(16:0/18:0) + Glycerol 3-phosphate => Cytidine monophosphate + PGP(16:0/18:0); enzyme: CDP-diacylglycerol--glycerol-3-phosphate 3-phosphatidyltransferase 1, chloroplastic (PGP1); EC 2.7.8.5
7. Water + PGP(16:0/18:0) => PG(16:0/18:0) + Phosphate; enzyme: Putative dual specificity protein phosphatase DSP8 (AT2G35680)
8. PG(16:0/18:0) + CDP-DG(18:0/20:0) => Cytidine monophosphate + CL(16:0/18:0/18:0/20:0); enzyme: Cardiolipin synthase (CMP-forming), mitochondrial (CLS)

## Linked pathways
Glycolysis via Dihydroxyacetone phosphate

## Proteins
Cardiolipin synthase (CMP-forming), mitochondrial (CLS, Q93YW7); Phosphatidate cytidylyltransferase 1 (CDS1, O04928); 1-acyl-sn-glycerol-3-phosphate acyltransferase 3 (LPAT3, Q9SYC8); Putative dual specificity protein phosphatase DSP8 (AT2G35680, Q9ZQP1); glycerol-3-phosphate acyltransferase 1 (GPAT1, Q9SHJ5); CDP-diacylglycerol--glycerol-3-phosphate 3-phosphatidyltransferase 1, chloroplastic (PGP1, O80952); Glycerol-3-phosphate dehydrogenase [NAD(+)] 1, chloroplastic (DHAPRD, Q9SCX9)

## Metabolites
CDP-DG(16:0/18:0); CDP-DG(18:0/20:0); CL(16:0/18:0/18:0/20:0); Coenzyme A; Cytidine monophosphate; Cytidine triphosphate; Dihydroxyacetone phosphate; Glycerol 3-phosphate; Hydrogen Ion; LPA(16:0/0:0); NAD; NADH; PA(16:0/18:0); PG(16:0/18:0); PGP(16:0/18:0); Palmityl-CoA; Phosphate; Pyrophosphate; Stearoyl-CoA; Water

## References
PMID 22409430, PMID 22303259